Biosynthesis of cofactors - Natronocytophaga cellulosiphila ABcell3
KEGG pathway ncel01240
Organism: Natronocytophaga cellulosiphila ABcell3
Projected from a reference pathway through KEGG orthologs, so not all of it need apply to this organism.
Only part of this genome's gene assignments is listed here.
Class: Pathway map

Reactions
  L-Glutamyl-tRNA(Glu) => (S)-4-Amino-5-oxopentanoate. L-Glutamyl-tRNA(Glu) + NADPH + H+ <=> (S)-4-Amino-5-oxopentanoate + tRNA(Glu) + NADP+ (R04109, EC 1.2.1.70). Catalysed by glutamyl-tRNA reductase: hemA (RCC89_00525).
  Malonyl-[acp] methyl ester => 3-Ketoglutaryl-[acp] methyl ester. Malonyl-[acp] methyl ester + Malonyl-[acyl-carrier protein] <=> 3-Ketoglutaryl-[acp] methyl ester + CO2 + Acyl-carrier protein (R10115, EC 2.3.1.179). Catalysed by 3-oxoacyl-[acyl-carrier-protein] synthase II: fabF (RCC89_18125).
  Glutaryl-[acp] methyl ester => 3-Ketopimeloyl-[acp] methyl ester. Glutaryl-[acp] methyl ester + Malonyl-[acyl-carrier protein] <=> 3-Ketopimeloyl-[acp] methyl ester + CO2 + Acyl-carrier protein (R10119, EC 2.3.1.179). Catalysed by 3-oxoacyl-[acyl-carrier-protein] synthase II: fabF.
  Thiamin monophosphate => Thiamin diphosphate. ATP + Thiamin monophosphate <=> ADP + Thiamin diphosphate (R00617, EC 2.7.4.16). Catalysed by thiamine-monophosphate kinase: thiL (RCC89_09175).
  Deamino-NAD+ => NAD+. ATP + Deamino-NAD+ + L-Glutamine + H2O <=> AMP + Diphosphate + NAD+ + L-Glutamate (R00257, EC 6.3.5.1). Catalysed by NAD+ synthase (glutamine-hydrolysing): nadE (RCC89_07990).
  Orotate + 5-Phospho-alpha-D-ribose 1-diphosphate => Orotidine 5'-phosphate. Orotidine 5'-phosphate + Diphosphate <=> Orotate + 5-Phospho-alpha-D-ribose 1-diphosphate (R01870, EC 2.4.2.10). Catalysed by orotate phosphoribosyltransferase: pyrE (RCC89_09895).
  Enzyme N6-(dihydrolipoyl)lysine <=> Enzyme N6-(lipoyl)lysine. Enzyme N6-(dihydrolipoyl)lysine + NAD+ <=> Enzyme N6-(lipoyl)lysine + NADH + H+ (R07618, EC 1.8.1.4). Catalysed by dihydrolipoyl dehydrogenase: lpdA (RCC89_09595), lpdA (RCC89_20290).
